Transport in an organism or community that the file does not name
Subsystem of 31753 (SBRG/Pseudomonas_putida_GEMs), a genome-scale metabolic model of an organism or community that the file does not name. It holds 51 reactions and 28 genes.
The model file names no subsystems; reactions are grouped by the subsystem or pathway that their identifiers have in BiGG, VMH, KEGG or MetaCyc, so a group may be only a fragment of its pathway.

1. 3 oxoadipate transport e
   3-Oxoadipate [extracellular space] ⇌ 3-Oxoadipate [compartment p]

2. 3 oxoadipate MFS transporter
   3-Oxoadipate [compartment p] + H+ [compartment p] ⇌ 3-Oxoadipate [cytosol] + H+ [cytosol]
   Genes: PP_1378

3. 3 4 dihidroxy benzoate reversible trasporter via proton symport
   3,4-Dihydroxybenzoate [compartment p] + H+ [compartment p] ⇌ 3,4-Dihydroxybenzoate [cytosol] + H+ [cytosol]
   Genes: PP_1376

4. 2 aminoethylphosphonate outer membrane transporter periplasm
   2-Aminoethylphosphonate [extracellular space] ⇌ 2-Aminoethylphosphonate [compartment p]

5. Cytochrome c peroxidase, EC 1.11.1.5
   2 Ferrocytochrome c [cytosol] + Hydrogen peroxide [compartment p] → 2 Ferricytochrome c [cytosol] + 2 H2O [compartment p]
   Genes: PP_2943 or 31800_02850 or 31800_01461 or 31800_02760 or 12633_03837

6. Choline sulfate transport difusion
   Choline sulfate [extracellular space] ⇌ Choline sulfate [compartment p]

7. CO transporter via diffusion
   Carbon monoxide [cytosol] ⇌ Carbon monoxide [compartment p]
   Genes: PP_s0001

8. CO transporter via diffusion
   Carbon monoxide [compartment p] ⇌ Carbon monoxide [extracellular space]
   Genes: PP_s0001

9. copper transport in via permease no H
   Cu+ [compartment p] → Cu+ [cytosol]

10. D methionine transport via diffusion extracellular to periplasm
   D-Methionine [extracellular space] ⇌ D-Methionine [compartment p]

11. DsbA protein reoxidation reaction aerobic
   Periplasmic protein disulfide isomerase I (reduced) [compartment p] + Ubiquinone-8 [cytosol] → Periplasmic protein disulfide isomerase I (oxidized) [compartment p] + Ubiquinol-8 [cytosol]
   Genes: PP_0127 and PP_0809

12. glycine transport via ABC system
   ATP [cytosol] + Glycine [compartment p] + H2O [cytosol] → ADP [cytosol] + Glycine [cytosol] + H+ [cytosol] + Phosphate [cytosol]
   Genes: PP_1297 and PP_1299 and PP_1300 and PP_1298

13. Diphosphate transporter periplasm
   Diphosphate [extracellular space] ⇌ Diphosphate [compartment p]
   Genes: PP_0037

14. Quinate transport via diffusion extracellular to periplasm
   Quinate [extracellular space] ⇌ Quinate [compartment p]
   Genes: PP_3570

15. 4 hydroxy benzoate reversible transport via proton symport periplasm
   4-Hydroxybenzoate [compartment p] + H+ [compartment p] ⇌ 4-Hydroxybenzoate [cytosol] + H+ [cytosol]
   Genes: PP_1376

16. Taurine transport via ABC system, EC 3.6.3.36
   ATP [cytosol] + H2O [cytosol] + Taurine [extracellular space] → ADP [cytosol] + H+ [cytosol] + Phosphate [cytosol] + Taurine [cytosol]
   Genes: PP_0232

17. Phosphate transport via ABC system, EC 3.6.3.27
   ATP [cytosol] + H2O [cytosol] + Phosphate [extracellular space] → ADP [cytosol] + H+ [cytosol] + 2 Phosphate [cytosol]
   Genes: PP_5326

18. Putrescine transport via ABC system, EC 3.6.3.31
   ATP [cytosol] + H2O [cytosol] + Putrescine [extracellular space] → ADP [cytosol] + H+ [cytosol] + Phosphate [cytosol] + Putrescine [cytosol]
   Genes: PP_0411 or PP_1484 or PP_1722 or PP_5179

19. Heme transport via ABC system, EC 3.6.3.41
   ATP [cytosol] + H2O [cytosol] + Protoheme [extracellular space] → ADP [cytosol] + H+ [cytosol] + Protoheme [cytosol] + Phosphate [cytosol]
   Genes: PP_4327

20. Molybdate transport via ABC system, EC 3.6.3.29
   ATP [cytosol] + H2O [cytosol] + Molybdate [extracellular space] → ADP [cytosol] + H+ [cytosol] + Molybdate [cytosol] + Phosphate [cytosol]
   Genes: PP_3830

21. Sulfate transport via ABC system, EC 3.6.3.25
   ATP [cytosol] + H2O [cytosol] + Sulfate [extracellular space] → ADP [cytosol] + H+ [cytosol] + Phosphate [cytosol] + Sulfate [cytosol]
   Genes: PP_5168 or PP_5137

22. 2obut_Transport
   2_Oxobutanoate [extracellular space] → 2-Oxobutanoate [cytosol]

23. f6p_Transport
   D Fructose 6 phosphate [extracellular space] → D-Fructose 6-phosphate [cytosol] Closed in the default model.

24. g1p_Transport
   D Glucose 1 phosphate [extracellular space] → D-Glucose 1-phosphate [cytosol] Closed in the default model.

25. g6p_Transport
   D Glucose 6 phosphate [extracellular space] → D-Glucose 6-phosphate [cytosol] Closed in the default model.

26. glx_Transport
   Glyoxylate [extracellular space] → Glyoxylate [cytosol] Closed in the default model.

27. malt_Transport
   Maltose [extracellular space] → Maltose [cytosol] Closed in the default model.

28. malttr_Transport
   Maltotriose [extracellular space] ⇌ Maltotriose [cytosol]

29. thymd_Transport
   Thymidine [extracellular space] → Thymidine [cytosol]

30. tre_Transport
   Trehalose [extracellular space] → Trehalose [cytosol] Closed in the default model.

31. inost_Transport
   myo_Inositol [extracellular space] → Myo-Inositol [cytosol]

32. lcts_Transport
   Lactose [extracellular space] → Lactose [cytosol]

33. citac_Transport
   Citraconate [extracellular space] → Citraconate [cytosol] Closed in the default model.

34. citm_Transport
   Citramalate [extracellular space] → Citramalate [cytosol] Closed in the default model.

35. asp__D_Transport
   D-Aspartate [extracellular space] → D-Aspartate [cytosol] Closed in the default model.

36. h4but_Transport
   4-hydroxybutyrate [extracellular space] → 4-hydroxybutyrate [cytosol] Closed in the default model.

37. Dextrin transport in via proton symport
   Dextrin [extracellular space] + H+ [extracellular space] → Dextrin [cytosol] + H+ [cytosol] Closed in the default model.

38. tartr__M_Transport
   Meso Tartaric acid [extracellular space] → Meso Tartaric acid [cytosol]

39. malon_Transport
   Malonate [extracellular space] → Malonate [cytosol]

40. Tricarballylate transport into periplasm
   Tricarballylate [extracellular space] → Tricarballylate [compartment p] Closed in the default model.

41. Tricarballylate transport in via proton symport
   H+ [compartment p] + Tricarballylate [compartment p] → H+ [cytosol] + Tricarballylate [cytosol]
   Genes: CitA [STM0689]

42. Dipeptide transport via ABC system ala-gly
   L-alanylglycine [extracellular space] + ATP [cytosol] + H2O [cytosol] → ADP [cytosol] + L-alanylglycine [cytosol] + H+ [cytosol] + Phosphate [cytosol]
   Genes: USA300HOU_RS03930

43. Dipeptide transport via ABC system  gly asp
   ATP [cytosol] + Gly asp L [extracellular space] + H2O [cytosol] → ADP [cytosol] + Gly asp L [cytosol] + H+ [cytosol] + Phosphate [cytosol]
   Genes: USA300HOU_RS03930 Closed in the default model.

44. Dipeptide transport via ABC system  gly glu
   ATP [cytosol] + Gly glu L [extracellular space] + H2O [cytosol] → ADP [cytosol] + Gly glu L [cytosol] + H+ [cytosol] + Phosphate [cytosol]
   Genes: USA300HOU_RS03930 Closed in the default model.

45. ad_Transport
   acetamide [extracellular space] → Acetamide [cytosol] Closed in the default model.

46. cellb_Transport
   Cellobiose [extracellular space] → Cellobiose [cytosol]

47. melib_Transport
   Melibiose [extracellular space] → Melibiose [cytosol]

48. glyc2p_Transport
   Glycerol 2 phosphate [extracellular space] → Glycerol 2-phosphate [cytosol] Closed in the default model.

49. acglu_Transport
   N AcetylL glutamate [extracellular space] → N-Acetyl-L-glutamate [cytosol] Closed in the default model.

50. Dipeptide transport via ABC system  gly pro L
   ATP [cytosol] + Gly pro L [extracellular space] + H2O [cytosol] ⇌ ADP [cytosol] + Gly pro L [cytosol] + H+ [cytosol] + Phosphate [cytosol]

51. p-cresol transport via diffusion (extra-organism to periplasm)
   p-Cresol [extracellular space] ⇌ p-Cresol [compartment p]